One subsystem of AGORA 1.03 Peptoniphilus indolicus ATCC 29427, a genome-scale metabolic model of Peptoniphilus indolicus ATCC 29427: 12 reactions and 14 genes.

reaction | equation | compartment | EC | gene rule | PMID
3,4-Dihydroxy-2-butanone-4-phosphate synthase | D-ribulose 5-phosphate(2-) => 3,4-dihydroxy-2-butanone 4-phosphate + Formate + H+ | cytosol | 4.1.99.12 | g.28898.CDS.1175 and g.28898.CDS.1175 | -
riboflavin synthase | 4-(1-D-Ribitylamino)-5-aminouracil + 3,4-dihydroxy-2-butanone 4-phosphate => 6,7-Dimethyl-8-(1-D-ribityl)lumazine + 2 H2O + phosphate | cytosol | 2.5.1.78, 2.5.1.9 | g.28898.CDS.1051 | -
riboflavin synthase | 2 6,7-Dimethyl-8-(1-D-ribityl)lumazine => 4-(1-D-Ribitylamino)-5-aminouracil + Riboflavin | cytosol | 2.5.1.9 | g.28898.CDS.1279 | -
flavin reductase (NAD) | H+ + NADH + Riboflavin => NAD+ + Reduced riboflavin | cytosol | 1.5.1.36, 1.5.1.41 | g.28898.CDS.1853 | -
Riboflavin Kinase | ATP + Riboflavin => ADP + FMN + H+ | cytosol | 2.7.1.26 | g.28898.CDS.1041 and g.28898.CDS.1041 | -
FMN Adenylyltransferase | ATP + FMN + H+ => FAD + Diphosphate | cytosol | 2.7.7.2 | g.28898.CDS.1041 and g.28898.CDS.1041 | -
Ferroxidase | 4 Fe2+ + 4 H+ + O2 => 4 Fe3+ + 2 H2O | cytosol | 1.16.3.1 | g.28898.CDS.534 | -
GTP cyclohydrolase II | GTP + 3 H2O => 2,5-Diamino-6-hydroxy-4-(5-phosphoribosylamino)-pyrimidine + Formate + 2 H+ + Diphosphate | cytosol | - | g.28898.CDS.1175 | -
diaminohydroxyphosphoribosylaminopyrimidine deaminase | 2,5-Diamino-6-hydroxy-4-(5-phosphoribosylamino)-pyrimidine + H2O + H+ => 5-Amino-6-(5-phosphoribosylamino)uracil + Ammonium | cytosol | - | (g.28898.CDS.1560 and g.28898.CDS.1560) or (g.28898.CDS.2100 or g.28898.CDS.683) | -
5-amino-6-(5-phosphoribosylamino)uracil reductase | 5-Amino-6-(5-phosphoribosylamino)uracil + H+ + NADPH => 5-Amino-6-(5-phosphoribitylamino)uracil + NADP+ | cytosol | 1.1.1.193 | g.28898.CDS.1560 or g.28898.CDS.1560 | -
GTP diphosphokinase | ATP + GTP => AMP + Guanosine 3-diphosphate 5-triphosphate + H+ | cytosol | 2.7.6.5 | g.28898.CDS.1526 or g.28898.CDS.1130 | -
5-Nucleotidase (dTMP) | H2O + NMN => phosphate + N-Ribosylnicotinamide | cytosol | 3.1.3.35, 3.1.3.5, 3.1.3.89 | (g.28898.CDS.53 or g.28898.CDS.604) or g.28898.CDS.452 | -

Genes: g.28898.CDS.1560, g.28898.CDS.1175, g.28898.CDS.2100, g.28898.CDS.683, g.28898.CDS.534, g.28898.CDS.1853, g.28898.CDS.1041, g.28898.CDS.1526, g.28898.CDS.1130, g.28898.CDS.53, g.28898.CDS.604, g.28898.CDS.452, g.28898.CDS.1051, g.28898.CDS.1279

Subsystem: Vitamin B2 metabolism